SRR9220472.asm1 (Gibbons-Lab/2021_microbiome_course_data): Threonine and Lysine Metabolism
Organism: an organism or community that the file does not name
16 reactions and 20 genes.
The model file names no subsystems; reactions are grouped by the subsystem or pathway that their identifiers have in BiGG, VMH, KEGG or MetaCyc, so a group may be only a fragment of its pathway.

1. Aspartate kinase (ASPK), EC 2.7.2.4
   L-Aspartate + ATP <-> 4-Phospho-L-aspartate + ADP  (cytosol)
   Genes: k141_17_42 or k141_20_151

2. Aspartate-semialdehyde dehydrogenase (ASAD), EC 1.2.1.11
   L-Aspartate 4-semialdehyde + NADP+ + Phosphate <-> 4-Phospho-L-aspartate + H+ + NADPH  (cytosol)
   Genes: k141_20_153

3. L-allo-threonine dehydrogenase (ATHRDHr), EC 1.1.1.381
   L-Allo-threonine + NADP+ <-> L-2-Amino-3-oxobutanoate + H+ + NADPH  (cytosol)

4. Homoserine dehydrogenase (NADPH) (HSDy), EC 1.1.1.3
   L-Homoserine + NADP+ <-> L-Aspartate 4-semialdehyde + H+ + NADPH  (cytosol)
   Genes: k141_18_91 or k141_20_151

5. Dihydrodipicolinate synthase (DHDPS)
   L-Aspartate 4-semialdehyde + Pyruvate -> 2,3-Dihydrodipicolinate + 2 H2O + H+  (cytosol)
   Genes: k141_17_21

6. Dihydrodipicolinate reductase (NADPH) (DHDPRy), EC 1.3.1.26
   2,3-Dihydrodipicolinate + H+ + NADPH -> NADP+ + 2,3,4,5-Tetrahydrodipicolinate  (cytosol)
   Genes: k141_17_24

7. Tetrahydrodipicolinate succinylase (THDPS), EC 2.3.1.117
   H2O + Succinyl-CoA + 2,3,4,5-Tetrahydrodipicolinate -> CoA + N-Succinyl-2-L-amino-6-oxoheptanedioate  (cytosol)
   Genes: k141_20_498

8. Succinyldiaminopimelate transaminase (SDPTA), EC 2.6.1.17
   2-Oxoglutarate + N-Succinyl-LL-2,6-diaminoheptanedioate <-> L-Glutamate + N-Succinyl-2-L-amino-6-oxoheptanedioate  (cytosol)
   Genes: k141_15_160 or k141_20_214 or k141_7_39 or k141_7_514 or k141_9_19

9. Homoserine kinase (HSK), EC 2.7.1.39
   ATP + L-Homoserine -> ADP + H+ + O-Phospho-L-homoserine  (cytosol)
   Genes: k141_18_92

10. Threonine synthase (THRS), EC 4.2.3.1
   H2O + O-Phospho-L-homoserine -> Phosphate + L-Threonine  (cytosol)
   Genes: k141_7_479

11. Threonine aldolase (THRA), EC 4.1.2.48, 4.1.2.5
   L-Threonine -> Acetaldehyde + Glycine  (cytosol)
   Genes: k141_7_478 or k141_7_70

12. Phospho-L-threonine phosphatase (periplasmic) (PTHRpp), EC 3.1.3
   H2O + L-Threonine O-3-phosphate -> Phosphate + L-Threonine  (periplasm)
   Genes: k141_12_29

13. Succinyl-diaminopimelate desuccinylase (SDPDS), EC 3.5.1.18
   H2O + N-Succinyl-LL-2,6-diaminoheptanedioate -> LL-2,6-Diaminoheptanedioate + Succinate  (cytosol)
   Genes: k141_20_258

14. Diaminopimelate epimerase (DAPE), EC 5.1.1.7
   LL-2,6-Diaminoheptanedioate <-> Meso-2,6-Diaminoheptanedioate  (cytosol)
   Genes: k141_15_207

15. Diaminopimelate decarboxylase (DAPDC), EC 4.1.1.20
   Meso-2,6-Diaminoheptanedioate + H+ -> CO2 + L-Lysine  (cytosol)
   Genes: k141_18_90

16. L-allo-Threonine Aldolase (THRA2)
   L-Allo-threonine -> Acetaldehyde + Glycine  (cytosol)
   Genes: k141_7_478

Genes: k141_20_153, k141_17_42, k141_20_151, k141_18_90, k141_15_207, k141_17_24, k141_17_21, k141_18_91, k141_18_92, k141_12_29, k141_20_258, k141_15_160, k141_20_214, k141_7_39, k141_7_514, k141_9_19, k141_20_498, k141_7_478, k141_7_70, k141_7_479